A KEGG organism pathway
Organism: Rickettsia sp. 2024-CO-Wats (Prokaryotes > Bacteria > Alphaproteobacteria > Rickettsia)
The steps and any description are KEGG's general ones. This genome's genes are matched to them by orthology.
Only part of this genome's gene assignments is listed here.

## Genes
- secE (ACE5D9_06355): preprotein translocase subunit SecE [K03073]
- secF (ACE5D9_06230): preprotein translocase subunit SecF [K03074]
- secG (ACE5D9_06000): preprotein translocase subunit SecG [K03075]
- secY (ACE5D9_03355): preprotein translocase subunit SecY [K03076]
- ftsY (ACE5D9_04405): fused signal recognition particle receptor [K03110]
- virB9 (ACE5D9_00160): type IV secretion system protein VirB9 [K03204]
- yajC (ACE5D9_02875): preprotein translocase subunit YajC [K03210]

Name of this pathway: Bacterial secretion system - Rickettsia sp. 2024-CO-Wats
KEGG pathway riz03070
Class: Environmental Information Processing > Membrane transport

Gram-negative bacteria secrete a wide range of proteins whose functions include biogenesis of organelles, such as pilli and flagella, nutrient acquisition, virulence, and efflux of drugs and other toxins. Six distinct secretion systems have been shown to mediate protein export through the inner and outer membranes of Gram-negative bacteria. These pathways are highly conserved throughout the Gram-negative bacterial species. In Gram-positive bacteria, secreted proteins are commonly translocated across the single membrane by the Sec pathway or the two-arginine (Tat) pathway.
